Empty model structure (qLSLab/integrate): Valine, leucine, and isoleucine metabolism
Organism: an organism or community that the file does not name
22 reactions and 26 genes.
The model file names no subsystems; reactions are grouped by the subsystem or pathway that their identifiers have in BiGG, VMH, KEGG or MetaCyc, so a group may be only a fragment of its pathway.

- AKGc + isoleucinec <-> 3mopc + glutamatec in the cytosol. cBCAT1 (EC 2.6.1.42), encoded by G_ENSG00000060982.
- AKGc + leucinec <-> 4mopc + glutamatec in the cytosol. cBCAT2 (EC 2.6.1.42, 2.6.1.6, 2.6.1.67), encoded by G_ENSG00000060982.
- AKGc + valinec <-> 3mobc + glutamatec in the cytosol. cBCAT3 (EC 2.6.1.42, 2.6.1.6), encoded by G_ENSG00000060982.
- AKGm + isoleucinem <-> 3mopm + glutamatem in the mitochondrium. mBCAT1 (EC 2.6.1.42), encoded by G_ENSG00000105552.
- AKGm + leucinem <-> 4mopm + glutamatem in the mitochondrium. mBCAT2 (EC 2.6.1.42, 2.6.1.6, 2.6.1.67), encoded by G_ENSG00000105552.
- 4mopm + CoAm + NADm -> CO2m + ivCoAm + NADHm in the mitochondrium. BCKD1 (EC 1.2.1, 1.2.1.25), encoded by G_ENSG00000083123 and G_ENSG00000091140 and G_ENSG00000137992 and G_ENSG00000248098.
- FADm + ivCoAm <-> mcrtCoAm + FADH2m in the mitochondrium. IVD (EC 1.3.8.4, 1.3.8.7, 1.3.99.10), encoded by G_ENSG00000128928.
- mcrtCoAm + ATPm + HCO3m -> 3mgCoAm + ADPm + Hm + Pim in the mitochondrium. MCC (EC 6.4.1.4), encoded by G_ENSG00000078070 and G_ENSG00000131844.
- 3mgCoAm + H2Om -> HMGCoAm in the mitochondrium. MGCoAH (EC 4.2.1.18), encoded by G_ENSG00000148090.
- AKGm + valinem <-> 3mobm + glutamatem in the mitochondrium. mBCAT3 (EC 2.6.1.42, 2.6.1.6), encoded by G_ENSG00000105552.
- 3mobm + CoAm + NADm -> CO2m + isobCoAm + NADHm in the mitochondrium. BCKD2 (EC 1.2.1.25), encoded by G_ENSG00000083123 and G_ENSG00000091140 and G_ENSG00000137992 and G_ENSG00000248098.
- FADm + isobCoAm -> mcrCoAm + FADH2m in the mitochondrium. ACOAD (EC 1.3.8, 1.3.99.3), encoded by G_ENSG00000117054 or G_ENSG00000151498.
- mcrCoAm + H2Om -> 3hoxisobCoAm in the mitochondrium. ECoAH (EC 4.2.1.17), encoded by G_ENSG00000127884 or (G_ENSG00000084754 and G_ENSG00000138029).
- 3hoxisobCoAm + H2Om -> 3hoxisobm + CoAm + Hm in the mitochondrium. HIBCH (EC 3.1.2.4), no gene assigned.
- 3hoxisobm + NADm -> 2m3opropm + Hm + NADHm in the mitochondrium. HIBD (EC 1.1.1.31), encoded by G_ENSG00000106049.
- 2m3opropm + H2Om + NADm -> mmalm + 2 Hm + NADHm in the mitochondrium. HIBADH (EC 1.2.1.3), encoded by G_ENSG00000072210 or G_ENSG00000111275 or G_ENSG00000137124 or G_ENSG00000143149 or G_ENSG00000164904.
- 2m3opropm + CoAm + NADm -> CO2m + NADHm + propCoAm in the mitochondrium. MMAL1 (EC 1.2.1.27), encoded by G_ENSG00000119711.
- 2m3opropm + CoAm + NADm -> Hm + RmmalCoAm + NADHm in the mitochondrium. MMAL2 (EC 1.2.1.18), no gene assigned.
- RmmalCoAm -> succinylCoAm in the mitochondrium. MCM2 (EC 5.4.99.2), encoded by G_ENSG00000146085.
- acetoacetatem + succinylCoAm -> acetoAcCoAm + succinatem in the mitochondrium. OXCT (EC 2.8.3.5), encoded by G_ENSG00000083720 or G_ENSG00000198754.
- mmalCoAm -> RmmalCoAm in the mitochondrium. MCM1 (EC 5.1.99.1), encoded by G_ENSG00000124370.
- threoninec -> 2oxobutyratec + NH3c in the cytosol. THRD (EC 4.3.1.19), no gene assigned.

Genes: G_ENSG00000060982, G_ENSG00000105552, G_ENSG00000083123, G_ENSG00000091140, G_ENSG00000137992, G_ENSG00000248098, G_ENSG00000128928, G_ENSG00000078070, G_ENSG00000131844, G_ENSG00000148090, G_ENSG00000117054, G_ENSG00000151498, G_ENSG00000127884, G_ENSG00000084754, G_ENSG00000138029, G_ENSG00000106049, G_ENSG00000072210, G_ENSG00000111275, G_ENSG00000137124, G_ENSG00000143149, G_ENSG00000164904, G_ENSG00000119711, G_ENSG00000124370, G_ENSG00000146085, G_ENSG00000083720, G_ENSG00000198754